Path2Models BMID000000141644: Chlorocyclohexane and chlorobenzene degradation
Organism: Chlamydophila pecorum (strain ATCC VR-628 / E58)
2 reactions and 1 gene.
The model assigns no subsystems; reactions are grouped by the KEGG pathway of their KEGG reaction, so a group may be only a fragment of its pathway. Arrows are two-way because the pipeline did not curate directions.

1. 4-carboxymethylenebut-2-en-4-olide lactonohydrolase (MNXR60298_i), EC 3.1.1.45
   H2O + trans-dienelactone <=> H(+) + maleylacetate  (intracellular)
   Genes: MetaCyc_GHCA_903_MONOMER
   KEGG R06838

2. 4-Carboxymethylenebut-2-en-4-olide lactonohydrolase (MNXR10798_i), EC 3.1.1.45
   H2O + 4-carboxylatomethylenebut-2-en-4-olide <=> H(+) + maleylacetate  (intracellular)
   Genes: MetaCyc_GHCA_903_MONOMER
   KEGG R03893